Automatically generated from KEGG database (eljungqvist/eciGEL): Peptidoglycan biosynthesis
Organism: an organism or community that the file does not name
10 reactions and 5 genes.

- H2O + di-trans,poly-cis-Undecaprenyl diphosphate -> Orthophosphate + H+ + di-trans,poly-cis-Undecaprenyl phosphate in the cytosol. undecaprenyl-diphosphate phosphohydrolase (EC 3.6.1.27), encoded by IB49_11345. Included by getKEGGModelForOrganism (using HMMs)
- UDPMurNAc(oyl-L-Ala-D-gamma-Glu-L-Lys-D-Ala-D-Ala) + di-trans,poly-cis-Undecaprenyl phosphate -> UMP + MurAc(oyl-L-Ala-D-gamma-Glu-L-Lys-D-Ala-D-Ala)-diphospho-undecaprenol in the cytosol. UDPMurAc(oyl-L-Ala-D-gamma-Glu-L-Lys-D-Ala-D-Ala):undecaprenyl-phosphate phospho-N-acetylmuramoyl-pentapeptide-transferase (EC 2.7.8.13), encoded by IB49_15855. Included by getKEGGModelForOrganism (using HMMs)
- UMP + MurAc(oyl-L-Ala-D-gamma-Glu-L-Lys-D-Ala-D-Ala)-diphospho-undecaprenol -> UDPMurNAc(oyl-L-Ala-D-gamma-Glu-L-Lys-D-Ala-D-Ala) + di-trans,poly-cis-Undecaprenyl phosphate in the cytosol. UDPMurAc(oyl-L-Ala-D-gamma-Glu-L-Lys-D-Ala-D-Ala):undecaprenyl-phosphate phospho-N-acetylmuramoyl-pentapeptide-transferase (reversible) (EC 2.7.8.13), encoded by IB49_15855. Included by getKEGGModelForOrganism (using HMMs)
- UDP-N-acetylmuramoyl-L-alanyl-D-glutamyl-6-carboxy-L-lysyl-D-alanyl-D-alanine + di-trans,poly-cis-Undecaprenyl phosphate -> UMP + Undecaprenyl-diphospho-N-acetylmuramoyl-L-alanyl-D-glutamyl-meso-2,6-diaminopimeloyl-D-alanyl-D-alanine in the cytosol. UDP-N-acetylmuramoyl-L-alanyl-gamma-D-glutamyl-meso-2,6-diaminopimeloyl-D-alanyl-D-alanine:undecaprenyl-phosphate phospho-N-acetylmuramoyl-pentapeptide-transferase (EC 2.7.8.13), encoded by IB49_15855. Included by getKEGGModelForOrganism (using HMMs)
- UMP + Undecaprenyl-diphospho-N-acetylmuramoyl-L-alanyl-D-glutamyl-meso-2,6-diaminopimeloyl-D-alanyl-D-alanine -> UDP-N-acetylmuramoyl-L-alanyl-D-glutamyl-6-carboxy-L-lysyl-D-alanyl-D-alanine + di-trans,poly-cis-Undecaprenyl phosphate in the cytosol. UDP-N-acetylmuramoyl-L-alanyl-gamma-D-glutamyl-meso-2,6-diaminopimeloyl-D-alanyl-D-alanine:undecaprenyl-phosphate phospho-N-acetylmuramoyl-pentapeptide-transferase (reversible) (EC 2.7.8.13), encoded by IB49_15855. Included by getKEGGModelForOrganism (using HMMs)
- UDP-N-acetyl-alpha-D-glucosamine + Undecaprenyl-diphospho-N-acetylmuramoyl-L-alanyl-D-glutamyl-meso-2,6-diaminopimeloyl-D-alanyl-D-alanine -> UDP + H+ + Undecaprenyl-diphospho-N-acetylmuramoyl-(N-acetylglucosamine)-L-alanyl-D-glutamyl-meso-2,6-diaminopimeloyl-D-alanyl-D-alanine in the cytosol. UDP-N-acetyl-D-glucosamine:undecaprenyl-diphospho-N-acetylmuramoyl-L-alanyl-gamma-D-glutamyl-meso-2,6-diaminopimeloyl-D-alanyl-D-alanine 4-beta-N-acetylglucosaminlytransferase (EC 2.4.1.227), encoded by IB49_11355. Included by getKEGGModelForOrganism (using HMMs)
- UDP-N-acetyl-alpha-D-glucosamine + MurAc(oyl-L-Ala-D-gamma-Glu-L-Lys-D-Ala-D-Ala)-diphospho-undecaprenol -> UDP + 2 H+ + Undecaprenyl-diphospho-N-acetylmuramoyl-(N-acetylglucosamine)-L-alanyl-gamma-D-glutamyl-L-lysyl-D-alanyl-D-alanine in the cytosol. UDP-N-acetyl-D-glucosamine:N-acetyl-alpha-D-muramyl(oyl-L-Ala-gamma-D-Glu-L-Lys-D-Ala-D-Ala)-diphosphoundecaprenol 4-beta-N-acetylglucosaminlytransferase (EC 2.4.1.227), encoded by IB49_11355. Included by getKEGGModelForOrganism (using HMMs)
- H2O + di-trans,poly-cis-Undecaprenyl diphosphate -> Orthophosphate + H+ + di-trans,poly-cis-Undecaprenyl phosphate in the cytosol. undecaprenyl-diphosphate phosphohydrolase (EC 3.6.1.27), encoded by IB49_17550. Included by getKEGGModelForOrganism (using HMMs)
- ATP + L-Lysine + UDP-N-acetylmuramoyl-L-alanyl-D-glutamate -> ADP + Orthophosphate + UDP-N-acetylmuramoyl-L-alanyl-gamma-D-glutamyl-L-lysine in the cytosol. UDP-N-acetylmuramoyl-L-alanyl-D-glutamate:L-lysine gamma-ligase (ADP-forming); (EC 6.3.2.7), encoded by IB49_15845. Included by getKEGGModelForOrganism (using HMMs)
- ADP + Orthophosphate + UDP-N-acetylmuramoyl-L-alanyl-gamma-D-glutamyl-L-lysine -> ATP + L-Lysine + UDP-N-acetylmuramoyl-L-alanyl-D-glutamate in the cytosol. UDP-N-acetylmuramoyl-L-alanyl-D-glutamate:L-lysine gamma-ligase (ADP-forming); (reversible) (EC 6.3.2.7), encoded by IB49_15845. Included by getKEGGModelForOrganism (using HMMs)

Genes: IB49_15845, IB49_11355, IB49_11345, IB49_17550, IB49_15855